De Novo Triacylglycerol Biosynthesis TG(18:4(6Z,9Z,12Z,15Z)/18:4(6Z,9Z,12Z,15Z)/20:4(5Z,8Z,11Z,14Z)) (SMP0096144, PW097167)

Organism: Drosophila melanogaster
Category: Metabolic

Reactions and transport
1. NADH + Dihydroxyacetone phosphate + Hydrogen Ion => NAD + Glycerol 3-phosphate; catalysed by Glycerol-3-phosphate dehydrogenase [NAD(+)], cytoplasmic (Gpdh)
2. Glycerol 3-phosphate + Stearidonoyl-CoA => Coenzyme A + LPA(18:4(6Z,9Z,12Z,15Z)/0:0); catalysed by BcDNA.GH07066 (mino)
3. Transport: LPA(18:4(6Z,9Z,12Z,15Z)/0:0) [Mitochondrial Outer Membrane] => LPA(18:4(6Z,9Z,12Z,15Z)/0:0) [Endoplasmic Reticulum Membrane]
4. LPA(18:4(6Z,9Z,12Z,15Z)/0:0) + Stearidonoyl-CoA => Coenzyme A + PA(18:4(6Z,9Z,12Z,15Z)/18:4(6Z,9Z,12Z,15Z)); catalysed by 1-acyl-sn-glycerol-3-phosphate acyltransferase (Agpat1)
5. Water + PA(18:4(6Z,9Z,12Z,15Z)/18:4(6Z,9Z,12Z,15Z)) => DG(18:4(6Z,9Z,12Z,15Z)/18:4(6Z,9Z,12Z,15Z)/0:0) + Phosphate; catalysed by Phosphatidate phosphatase (wun)
6. DG(18:4(6Z,9Z,12Z,15Z)/18:4(6Z,9Z,12Z,15Z)/0:0) + Arachidonyl-CoA => Coenzyme A + TG(18:4(6Z,9Z,12Z,15Z)/18:4(6Z,9Z,12Z,15Z)/20:4(5Z,8Z,11Z,14Z)); catalysed by O-acyltransferase (CG8112)

Linked pathways
Glycolysis via Dihydroxyacetone phosphate

Proteins
Putative phosphatidate phosphatase (wun, Q9V576); BcDNA.GH07066 (mino, Q9Y137); O-acyltransferase (CG8112, Q8MYW9); 1-acyl-sn-glycerol-3-phosphate acyltransferase (Agpat1, Q9VYJ4); Glycerol-3-phosphate dehydrogenase [NAD(+)], cytoplasmic (Gpdh, Q9VML0)

Metabolites
Arachidonyl-CoA; Coenzyme A; DG(18:4(6Z,9Z,12Z,15Z)/18:4(6Z,9Z,12Z,15Z)/0:0); Dihydroxyacetone phosphate; Glycerol 3-phosphate; Hydrogen Ion; LPA(18:4(6Z,9Z,12Z,15Z)/0:0); NAD; NADH; PA(18:4(6Z,9Z,12Z,15Z)/18:4(6Z,9Z,12Z,15Z)); Phosphate; Stearidonoyl-CoA; TG(18:4(6Z,9Z,12Z,15Z)/18:4(6Z,9Z,12Z,15Z)/20:4(5Z,8Z,11Z,14Z)); Water

Summary
A triglyceride (TG, triacylglycerol, TAG, or triacylglyceride) is an ester derived from glycerol and three fatty acids. Triglycerides are the main constituents of body fat in humans and other animals, as well as vegetable fat (Wikipedia). De novo biosynthesis of triglycerides is also known as the phosphatidic acid pathway. All membrane-localized enzymes are coloured dark green in the image. First, dihydroxyacetone phosphate (or glycerone phosphate) from glycolysis is used by the cytoplasmic enzyme glycerol-3-phosphate dehydrogenase [NAD(+)] to synthesize sn-glycerol 3-phosphate. Second, the mitochondrial outer membrane enzyme glycerol-3-phosphate acyltransferase esterifies an acyl-group to the sn-1 position of sn-glycerol 3-phosphate to form 1-acyl-sn-glycerol 3-phosphate (lysophosphatidic acid or LPA). The next three steps are localized to the endoplasmic reticulum membrane. The enzyme 1-acyl-sn-glycerol-3-phosphate acyltransferase converts LPA into phosphatidic acid (1,2-diacyl-sn-glycerol 3-phosphate) by esterifying an acyl-group to the sn-2 position of the glycerol backbone. Next, phosphatidate phosphatase catalyzes the conversion of phosphatidic acid into diacylglycerol. Last, the enzyme diacylglycerol O-acyltransferase synthesizes triacylglycerol from diacylglycerol and a fatty acyl-CoA.

References
PMID 8944226, PMID 21676256